Nucleotide metabolism - Legionella cherrii
KEGG pathway lcj01232
Organism: Legionella cherrii (Prokaryotes > Bacteria > other Gammaproteobacteria > Legionella)
Derived from the reference map by orthology, which does not show that the pathway is active here.
Class: Pathway map

## Deoxyribonucleotide biosynthesis, ADP/GDP/CDP/UDP => dATP/dGTP/dCTP/dUTP (module M00053, complete in this genome)
Step 1: ADP => dADP. dADP + Thioredoxin disulfide + H2O <=> Thioredoxin + ADP (R02017, EC 1.17.4.1). Catalysed by ribonucleoside-diphosphate reductase alpha chain: rir1 (NCTC11976_02488); ribonucleoside-diphosphate reductase beta chain: nrdB (NCTC11976_02489).
Step 2: dADP <=> dATP. ATP + dADP <=> ADP + dATP (R01137, EC 2.7.4.6). Catalysed by nucleoside-diphosphate kinase: ndk (NCTC11976_02173).
Step 3: New starting compound: GDP => dGDP. dGDP + Thioredoxin disulfide + H2O <=> GDP + Thioredoxin (R02019, EC 1.17.4.1). Catalysed by ribonucleoside-diphosphate reductase alpha chain: rir1; ribonucleoside-diphosphate reductase beta chain: nrdB.
Step 4: dGDP <=> dGTP. ATP + dGDP <=> ADP + dGTP (R01857, EC 2.7.4.6). Catalysed by nucleoside-diphosphate kinase: ndk.
Step 5: New starting compound: CDP => dCDP. dCDP + Thioredoxin disulfide + H2O <=> Thioredoxin + CDP (R02024, EC 1.17.4.1). Catalysed by ribonucleoside-diphosphate reductase alpha chain: rir1; ribonucleoside-diphosphate reductase beta chain: nrdB.
Step 6: dCDP <=> dCTP. ATP + dCDP <=> ADP + dCTP (R02326, EC 2.7.4.6). Catalysed by nucleoside-diphosphate kinase: ndk.
Step 7: New starting compound: UDP <=> dUDP. dUDP + Thioredoxin disulfide + H2O <=> Thioredoxin + UDP (R02018, EC 1.17.4.1). Catalysed by ribonucleoside-diphosphate reductase alpha chain: rir1; ribonucleoside-diphosphate reductase beta chain: nrdB.
Step 8: dUDP <=> dUTP. ATP + dUDP <=> ADP + dUTP (R02331, EC 2.7.4.6). Catalysed by nucleoside-diphosphate kinase: ndk.

## Pyrimidine deoxyribonucleotide biosynthesis, UDP => dTTP (module M00938, complete in this genome)
Step 1: UDP <=> dUDP. Reaction R02018 (rir1, nrdB), as in step 7 of module M00053.
Step 2: dUDP <=> dUTP. Reaction R02331 (ndk), as in step 8 of module M00053.
Step 3: dUTP => dUMP. dUTP + H2O <=> dUMP + Diphosphate (R02100, EC 3.6.1.23). Catalysed by dUTP diphosphatase: dut (NCTC11976_00159).
Step 4: dUMP => dTMP. dUMP + 5,10-Methylenetetrahydrofolate <=> Dihydrofolate + dTMP (R02101, EC 2.1.1.45). Catalysed by thymidylate synthase: thyA (NCTC11976_00805).
Step 5: dTMP => dTDP. ATP + dTMP <=> ADP + dTDP (R02094, EC 2.7.4.9). Catalysed by dTMP kinase: tmk (NCTC11976_02441).
Step 6: dTDP <=> dTTP. ATP + dTDP <=> ADP + dTTP (R02093, EC 2.7.4.6). Catalysed by nucleoside-diphosphate kinase: ndk.

## Guanine ribonucleotide biosynthesis, IMP => GDP,GTP (module M00050, complete in this genome)
Step 1: IMP => Xanthosine 5'-phosphate. IMP + NAD+ + H2O <=> Xanthosine 5'-phosphate + NADH + H+ (R01130, EC 1.1.1.205). Catalysed by IMP dehydrogenase: guaC (NCTC11976_00832), guaB (NCTC11976_02084).
Step 2: Xanthosine 5'-phosphate => GMP. ATP + Xanthosine 5'-phosphate + Ammonia <=> AMP + Diphosphate + GMP (R01230, EC 6.3.5.2). Catalysed by GMP synthase (glutamine-hydrolysing): guaA_2 (NCTC11976_02085). Alternatively: ATP + Xanthosine 5'-phosphate + L-Glutamine + H2O <=> AMP + Diphosphate + GMP + L-Glutamate (R01231, EC 6.3.5.2). Catalysed by GMP synthase (glutamine-hydrolysing): guaA_2.
Step 3: GMP <=> GDP. ATP + GMP <=> ADP + GDP (R00332, EC 2.7.4.8). Catalysed by guanylate kinase: gmk (NCTC11976_01706).
Step 4: GDP <=> GTP. ATP + GDP <=> ADP + GTP (R00330, EC 2.7.4.6). Catalysed by nucleoside-diphosphate kinase: ndk.

## Pyrimidine ribonucleotide biosynthesis, UMP => UDP/UTP,CDP/CTP (module M00052, complete in this genome)
Step 1: UMP <=> UDP. ATP + UMP <=> ADP + UDP (R00158, EC 2.7.4.22). Catalysed by uridylate kinase: pyrH (NCTC11976_02342).
Step 2: UDP <=> UTP. ATP + UDP <=> ADP + UTP (R00156, EC 2.7.4.6). Catalysed by nucleoside-diphosphate kinase: ndk.
Step 3: UTP => CTP. ATP + UTP + Ammonia <=> ADP + Orthophosphate + CTP (R00571, EC 6.3.4.2). Catalysed by CTP synthase: pyrG_2 (NCTC11976_01846). Alternatively: ATP + UTP + L-Glutamine + H2O <=> ADP + Orthophosphate + CTP + L-Glutamate (R00573, EC 6.3.4.2). Catalysed by CTP synthase: pyrG_2.
Step 4: CTP <=> CDP. ATP + CDP <=> ADP + CTP (R00570, EC 2.7.4.6). Catalysed by nucleoside-diphosphate kinase: ndk.

## Adenine ribonucleotide biosynthesis, IMP => ADP,ATP (module M00049, complete in this genome)
Step 1: IMP => N6-(1,2-Dicarboxyethyl)-AMP. GTP + IMP + L-Aspartate <=> GDP + Orthophosphate + N6-(1,2-Dicarboxyethyl)-AMP (R01135, EC 6.3.4.4). Catalysed by adenylosuccinate synthase: purA (NCTC11976_03259).
Step 2: N6-(1,2-Dicarboxyethyl)-AMP => AMP. N6-(1,2-Dicarboxyethyl)-AMP <=> Fumarate + AMP (R01083, EC 4.3.2.2). Catalysed by adenylosuccinate lyase: purB (NCTC11976_02787).
Step 3: AMP <=> ADP. ATP + AMP <=> 2 ADP (R00127, EC 2.7.4.3). Catalysed by adenylate kinase: adk (NCTC11976_02424).
Step 4: ADP <=> ATP. ATP + NDP <=> ADP + Nucleoside triphosphate (R00331, EC 2.7.4.6). Catalysed by nucleoside-diphosphate kinase: ndk.

## Adenine ribonucleotide degradation, AMP => Urate (module M00958, partly present)
Step 1: AMP => IMP. Reaction R00181. No gene is listed for this step.
Step 2: IMP => Inosine. IMP + H2O <=> Inosine + Orthophosphate (R01126, EC 3.1.3.5). Catalysed by 5'/3'-nucleotidase: surE (NCTC11976_01951).
Step 3: From the substrate of step 1: AMP => Adenosine. AMP + H2O <=> Adenosine + Orthophosphate (R00183, EC 3.1.3.5). Catalysed by 5'/3'-nucleotidase: surE.
Step 4: Adenosine => Inosine. Adenosine + H2O <=> Inosine + Ammonia (R01560, EC 3.5.4.4). Catalysed by adenosine deaminase: add_1 (NCTC11976_01423), add_3 (NCTC11976_03258), add_4 (NCTC11976_03306); purine-nucleoside/S-methyl-5'-thioadenosine phosphorylase / adenosine deaminase: yfiH (NCTC11976_01993).
Step 5: Inosine <=> Hypoxanthine. Inosine + Orthophosphate <=> Hypoxanthine + alpha-D-Ribose 1-phosphate (R01863, EC 2.4.2.1). Catalysed by purine-nucleoside phosphorylase: xapA (NCTC11976_02402); purine-nucleoside/S-methyl-5'-thioadenosine phosphorylase / adenosine deaminase: yfiH.
Step 6: Hypoxanthine => Xanthine. Reaction R01768 or R01769. No gene is listed for this step.
Step 7: Xanthine => Urate. Reaction R02103 or R02107. No gene is listed for this step.

## Guanine ribonucleotide degradation, GMP => Urate (module M00959, partly present)
Step 1: GMP => Guanosine. GMP + H2O <=> Guanosine + Orthophosphate (R01227, EC 3.1.3.5). Catalysed by 5'/3'-nucleotidase: surE.
Step 2: Guanosine <=> Guanine. Guanosine + Orthophosphate <=> Guanine + alpha-D-Ribose 1-phosphate (R02147, EC 2.4.2.1). Catalysed by purine-nucleoside phosphorylase: xapA; purine-nucleoside/S-methyl-5'-thioadenosine phosphorylase / adenosine deaminase: yfiH.
Step 3: Guanine => Xanthine. Reaction R01676. No gene is listed for this step.
Step 4: Xanthine => Urate. Reaction R02103 or R02107. No gene is listed for this step.

## Further reactions
- Adenine => Hypoxanthine. Adenine + H2O <=> Hypoxanthine + Ammonia (R01244, EC 3.5.4.2). Catalysed by adenine deaminase: add_2 (NCTC11976_02365).
- Hypoxanthine => IMP. IMP + Diphosphate <=> Hypoxanthine + 5-Phospho-alpha-D-ribose 1-diphosphate (R01132, EC 2.4.2.8). Catalysed by hypoxanthine phosphoribosyltransferase: hpt_1 (NCTC11976_01799), hpt_2 (NCTC11976_02260).
- dGTP => Deoxyguanosine. dGTP + H2O <=> Deoxyguanosine + Triphosphate (R01856, EC 3.1.5.1). Catalysed by dGTPase: dgt (NCTC11976_02603).
- dGMP => Deoxyguanosine. dGMP + H2O <=> Deoxyguanosine + Orthophosphate (R01968, EC 3.1.3.5). Catalysed by 5'/3'-nucleotidase: surE.
- Deoxyguanosine <=> Guanine. Deoxyguanosine + Orthophosphate <=> Guanine + 2-Deoxy-D-ribose 1-phosphate (R01969, EC 2.4.2.1). Catalysed by purine-nucleoside phosphorylase: xapA.
- Guanine => GMP. GMP + Diphosphate <=> Guanine + 5-Phospho-alpha-D-ribose 1-diphosphate (R01229, EC 2.4.2.8). Catalysed by hypoxanthine phosphoribosyltransferase: hpt_1, hpt_2.
- dGMP <=> dGDP. ATP + dGMP <=> ADP + dGDP (R02090, EC 2.7.4.8). Catalysed by guanylate kinase: gmk.
- Cytosine => Uracil. Cytosine + H2O <=> Uracil + Ammonia (R00974, EC 3.5.4.1). Catalysed by cytosine/creatinine deaminase: FCA (NCTC11976_03224).
- Uracil => UMP. UMP + Diphosphate <=> Uracil + 5-Phospho-alpha-D-ribose 1-diphosphate (R00966, EC 2.4.2.9). Catalysed by uracil phosphoribosyltransferase: upp (NCTC11976_03170).
- UMP => Uridine. UMP + H2O <=> Uridine + Orthophosphate (R00963, EC 3.1.3.5). Catalysed by 5'/3'-nucleotidase: surE.
- Uridine => UMP. ATP + Uridine <=> ADP + UMP (R00964, EC 2.7.1.48). Catalysed by uridine kinase: udk_1 (NCTC11976_00680), udk_2 (NCTC11976_00876), udk_3 (NCTC11976_01852), NCTC11976_01941.
- Uridine => UMP. GTP + Uridine <=> GDP + UMP (R00968, EC 2.7.1.48). Catalysed by uridine kinase: udk_1, udk_2, udk_3, NCTC11976_01941.
- CMP => Cytidine. CMP + H2O <=> Cytidine + Orthophosphate (R00511, EC 3.1.3.5). Catalysed by 5'/3'-nucleotidase: surE.
- Cytidine => CMP. ATP + Cytidine <=> ADP + CMP (R00513, EC 2.7.1.48). Catalysed by uridine kinase: udk_1, udk_2, udk_3, NCTC11976_01941.
- CMP <=> CDP. ATP + CMP <=> ADP + CDP (R00512, EC 2.7.4.25). Catalysed by CMP/dCMP kinase: kcy (NCTC11976_02414).
- Cytidine => CMP. GTP + Cytidine <=> GDP + CMP (R00517, EC 2.7.1.48). Catalysed by uridine kinase: udk_1, udk_2, udk_3, NCTC11976_01941.
- Cytidine => Uridine. Cytidine + H2O <=> Uridine + Ammonia (R01878, EC 3.5.4.5). Catalysed by cytidine deaminase: cdd (NCTC11976_02401).
- dUMP => dUDP. ATP + dUMP <=> ADP + dUDP (R02098, EC 2.7.4.9). Catalysed by dTMP kinase: tmk.
- dUMP => Deoxyuridine. dUMP + H2O <=> Deoxyuridine + Orthophosphate (R02102, EC 3.1.3.5). Catalysed by 5'/3'-nucleotidase: surE.
- Deoxyuridine => dUMP. ATP + Deoxyuridine <=> ADP + dUMP (R02099, EC 2.7.1.21). Catalysed by thymidine kinase: tdk (NCTC11976_00690).
- dCMP => Deoxycytidine. dCMP + H2O <=> Deoxycytidine + Orthophosphate (R01664, EC 3.1.3.5). Catalysed by 5'/3'-nucleotidase: surE.
- dCMP <=> dCDP. ATP + dCMP <=> ADP + dCDP (R01665, EC 2.7.4.25). Catalysed by CMP/dCMP kinase: kcy.
- Deoxycytidine => Deoxyuridine. Deoxycytidine + H2O <=> Deoxyuridine + Ammonia (R02485, EC 3.5.4.5). Catalysed by cytidine deaminase: cdd.
- dCTP => dUTP. dCTP + H2O <=> dUTP + Ammonia (R02325, EC 3.5.4.13). Catalysed by dCTP deaminase: dcd (NCTC11976_00728).
- dTMP => Thymidine. dTMP + H2O <=> Thymidine + Orthophosphate (R01569, EC 3.1.3.5). Catalysed by 5'/3'-nucleotidase: surE.
- Thymidine => dTMP. ATP + Thymidine <=> ADP + dTMP (R01567, EC 2.7.1.21). Catalysed by thymidine kinase: tdk.
- Thymidine <=> Thymine. Thymidine + Orthophosphate <=> Thymine + 2-Deoxy-D-ribose 1-phosphate (R01570, EC 2.4.2.4). Catalysed by thymidine phosphorylase: pdp (NCTC11976_02183).
- dTTP => dTMP. dTTP + H2O <=> dTMP + Diphosphate (R11323, EC 3.6.1.-). Catalysed by nucleoside triphosphate pyrophosphatase: yhdE (NCTC11976_03004), maf (NCTC11976_03059).
- Adenosine <=> Adenine. Adenosine + Orthophosphate <=> Adenine + alpha-D-Ribose 1-phosphate (R01561, EC 2.4.2.1). Catalysed by purine-nucleoside phosphorylase: xapA; purine-nucleoside/S-methyl-5'-thioadenosine phosphorylase / adenosine deaminase: yfiH.
- Xanthine => Xanthosine 5'-phosphate. Xanthosine 5'-phosphate + Diphosphate <=> Xanthine + 5-Phospho-alpha-D-ribose 1-diphosphate (R02142, EC 2.4.2.8). Catalysed by hypoxanthine phosphoribosyltransferase: hpt_1, hpt_2.
- Xanthosine 5'-phosphate => Xanthosine. Xanthosine 5'-phosphate + H2O <=> Xanthosine + Orthophosphate (R02719, EC 3.1.3.5). Catalysed by 5'/3'-nucleotidase: surE.
- Xanthosine <=> Xanthine. Xanthosine + Orthophosphate <=> Xanthine + alpha-D-Ribose 1-phosphate (R02297, EC 2.4.2.1). Catalysed by purine-nucleoside phosphorylase: xapA.
- UTP => UMP. UTP + H2O <=> UMP + Diphosphate (R00662, EC 3.6.1.-). Catalysed by nucleoside triphosphate pyrophosphatase: yhdE, maf.
- CTP => CMP. CTP + H2O <=> CMP + Diphosphate (R00515, EC 3.6.1.-). Catalysed by nucleoside triphosphate pyrophosphatase: yhdE, maf.
- XTP => Xanthosine 5'-phosphate. XTP + H2O <=> Xanthosine 5'-phosphate + Diphosphate (R02720, EC 3.6.1.66). Catalysed by XTP/dITP diphosphohydrolase: yggV (NCTC11976_00149).
- dIDP <=> dITP. ATP + dIDP <=> ADP + dITP (R03530, EC 2.7.4.6). Catalysed by nucleoside-diphosphate kinase: ndk.
- dITP => 2'-Deoxyinosine 5'-phosphate. dITP + H2O <=> 2'-Deoxyinosine 5'-phosphate + Diphosphate (R03531, EC 3.6.1.66). Catalysed by XTP/dITP diphosphohydrolase: yggV.
- 2'-Deoxyinosine 5'-phosphate => Deoxyinosine. 2'-Deoxyinosine 5'-phosphate + H2O <=> Deoxyinosine + Orthophosphate (R12958, EC 3.1.3.5). Catalysed by 5'/3'-nucleotidase: surE.
- Deoxyinosine <=> Hypoxanthine. Deoxyinosine + Orthophosphate <=> Hypoxanthine + 2-Deoxy-D-ribose 1-phosphate (R02748, EC 2.4.2.1). Catalysed by purine-nucleoside phosphorylase: xapA.
- IDP <=> ITP. ATP + IDP <=> ADP + ITP (R00722, EC 2.7.4.6). Catalysed by nucleoside-diphosphate kinase: ndk.
- dAMP <=> dADP. ATP + dAMP <=> ADP + dADP (R01547, EC 2.7.4.3). Catalysed by adenylate kinase: adk.
- dAMP => Deoxyadenosine. dAMP + H2O <=> Deoxyadenosine + Orthophosphate (R02088, EC 3.1.3.5). Catalysed by 5'/3'-nucleotidase: surE.
- Deoxyadenosine => Deoxyinosine. Deoxyadenosine + H2O <=> Deoxyinosine + Ammonia (R02556, EC 3.5.4.4). Catalysed by adenosine deaminase: add_1, add_3, add_4.
- Deoxyadenosine <=> Adenine. Deoxyadenosine + Orthophosphate <=> Adenine + 2-Deoxy-D-ribose 1-phosphate (R02557, EC 2.4.2.1). Catalysed by purine-nucleoside phosphorylase: xapA.

## Modules complete in this genome
- Adenine ribonucleotide biosynthesis, IMP => ADP,ATP (M00049)
- Guanine ribonucleotide biosynthesis, IMP => GDP,GTP (M00050)
- Pyrimidine ribonucleotide biosynthesis, UMP => UDP/UTP,CDP/CTP (M00052)
- Deoxyribonucleotide biosynthesis, ADP/GDP/CDP/UDP => dATP/dGTP/dCTP/dUTP (M00053)
- Pyrimidine deoxyribonucleotide biosynthesis, UDP => dTTP (M00938)
